lane121s003965_shovill (franciscozorrilla/soil_auxo): Transport, Inner Membrane
Organism: an organism or community that the file does not name
147 reactions and 83 genes.
The model file names no subsystems; reactions are grouped by the subsystem or pathway that their identifiers have in BiGG, VMH, KEGG or MetaCyc, so a group may be only a fragment of its pathway.

- 1,2-Diacyl-sn-glycerol (ditetradecanoyl, n-C14:0) [periplasm] => 1,2-Diacyl-sn-glycerol (ditetradecanoyl, n-C14:0) [cytosol]. 1,2 diacylglycerol transport via flipping (periplasm to cytoplasm, n-C14:0), no gene assigned.
- 1,2-Diacyl-sn-glycerol (dioctadecanoyl, n-C18:0) [periplasm] => 1,2-Diacyl-sn-glycerol (dioctadecanoyl, n-C18:0) [cytosol]. 1,2 diacylglycerol transport via flipping (periplasm to cytoplasm, n-C18:0), no gene assigned.
- 1,2-Diacyl-sn-glycerol (dioctadec-11-enoyl, n-C18:1) [periplasm] => 1,2-Diacyl-sn-glycerol (dioctadec-11-enoyl, n-C18:1) [cytosol]. 1,2 diacylglycerol transport via flipping (periplasm to cytoplasm, n-C18:1), no gene assigned.
- 1,4-alpha-D-glucan [periplasm] + ATP [cytosol] + H2O [cytosol] => 1,4-alpha-D-glucan [cytosol] + ADP [cytosol] + H+ [cytosol] + Phosphate [cytosol]. 1,4-alpha-D-glucan transport via ABC system (periplasm), encoded by contig00011_125.
- 2,5-diketo-D-gluconate [periplasm] + H+ [periplasm] => 2,5-diketo-D-gluconate [cytosol] + H+ [cytosol]. 2 5 diketo D gluconate transport via proton symport  reversible  periplasm, no gene assigned.
- 2-Acyl-sn-glycero-3-phosphoethanolamine (n-C12:0) [periplasm] => 2-Acyl-sn-glycero-3-phosphoethanolamine (n-C12:0) [cytosol]. 2-Acyl-sn-glycero-3-phosphoethanolamine (n-C12:0) transporter via facilitated diffusion (periplasm), no gene assigned.
- 2-Acyl-sn-glycero-3-phosphoethanolamine (n-C14:1) [periplasm] => 2-Acyl-sn-glycero-3-phosphoethanolamine (n-C14:1) [cytosol]. 2-Acyl-sn-glycero-3-phosphoethanolamine (n-C14:1) transporter via facilitated diffusion (periplasm), no gene assigned.
- 2-Acyl-sn-glycero-3-phosphoethanolamine (n-C16:0) [periplasm] => 2-Acyl-sn-glycero-3-phosphoethanolamine (n-C16:0) [cytosol]. 2-Acyl-sn-glycero-3-phosphoethanolamine (n-C16:0) transporter via facilitated diffusion (periplasm), no gene assigned.
- 2-Acyl-sn-glycero-3-phosphoethanolamine (n-C18:1) [periplasm] => 2-Acyl-sn-glycero-3-phosphoethanolamine (n-C18:1) [cytosol]. 2-Acyl-sn-glycero-3-phosphoethanolamine (n-C18:1) transporter via facilitated diffusion (periplasm), no gene assigned.
- 2-Acyl-sn-glycero-3-phosphoglycerol (n-C12:0) [periplasm] => 2-Acyl-sn-glycero-3-phosphoglycerol (n-C12:0) [cytosol]. 2-Acyl-sn-glycero-3-phosphoglycerol (n-C12:0) transporter via facilitated diffusion (periplasm), no gene assigned.
- 2-Acyl-sn-glycero-3-phosphoglycerol (n-C14:0) [periplasm] => 2-Acyl-sn-glycero-3-phosphoglycerol (n-C14:0) [cytosol]. 2-Acyl-sn-glycero-3-phosphoglycerol (n-C14:0) transporter via facilitated diffusion (periplasm), no gene assigned.
- 2-Acyl-sn-glycero-3-phosphoglycerol (n-C14:1) [periplasm] => 2-Acyl-sn-glycero-3-phosphoglycerol (n-C14:1) [cytosol]. 2-Acyl-sn-glycero-3-phosphoglycerol (n-C14:1) transporter via facilitated diffusion (periplasm), no gene assigned.
- 2-Acyl-sn-glycero-3-phosphoglycerol (n-C16:0) [periplasm] => 2-Acyl-sn-glycero-3-phosphoglycerol (n-C16:0) [cytosol]. 2-Acyl-sn-glycero-3-phosphoglycerol (n-C16:0) transporter via facilitated diffusion (periplasm), no gene assigned.
- 2-Acyl-sn-glycero-3-phosphoglycerol (n-C16:1) [periplasm] => 2-Acyl-sn-glycero-3-phosphoglycerol (n-C16:1) [cytosol]. 2-Acyl-sn-glycero-3-phosphoglycerol (n-C16:1) transporter via facilitated diffusion (periplasm), no gene assigned.
- 2-Acyl-sn-glycero-3-phosphoglycerol (n-C18:0) [periplasm] => 2-Acyl-sn-glycero-3-phosphoglycerol (n-C18:0) [cytosol]. 2-Acyl-sn-glycero-3-phosphoglycerol (n-C18:0) transporter via facilitated diffusion (periplasm), no gene assigned.
- 2-Acyl-sn-glycero-3-phosphoglycerol (n-C18:1) [periplasm] => 2-Acyl-sn-glycero-3-phosphoglycerol (n-C18:1) [cytosol]. 2-Acyl-sn-glycero-3-phosphoglycerol (n-C18:1) transporter via facilitated diffusion (periplasm), no gene assigned.
- Acetoacetate [periplasm] + H+ [periplasm] => Acetoacetate [cytosol] + H+ [cytosol]. Acetoacetate transport via proton symport  (periplasm), encoded by contig00015_98.
- N-Acetyl-D-glucosamine [periplasm] + Phosphoenolpyruvate [cytosol] => N-Acetyl-D-glucosamine 6-phosphate [cytosol] + Pyruvate [cytosol]. N-Acetyl-D-glucosamine transport via PEP:Pyr PTS  (periplasm), encoded by contig00009_134.
- Acetate [periplasm] + Sodium [periplasm] => Acetate [cytosol] + Sodium [cytosol]. Na+/Acetate symport (periplasm), no gene assigned.
- Adenosine [periplasm] + H+ [periplasm] => Adenosine [cytosol] + H+ [cytosol]. Adenosine transport in via proton symport (periplasm), encoded by contig00013_118 or contig00013_119.
- D-Alanyl-D-alanine [periplasm] + ATP [cytosol] + H2O [cytosol] => ADP [cytosol] + D-Alanyl-D-alanine [cytosol] + H+ [cytosol] + Phosphate [cytosol]. D-alanyl-D-alanine (DalaDala) transport via ABC system (periplasm), encoded by contig00001_867 or (contig00001_377 and contig00017_58) or (contig00001_867 and contig00036_24) or (contig00011_29 and contig00036_24 and contig00036_25) or (contig00017_58 and contig00036_24 and contig00036_25).
- L-Alanine [periplasm] + ATP [cytosol] + H2O [cytosol] => ADP [cytosol] + L-Alanine [cytosol] + H+ [cytosol] + Phosphate [cytosol]. L-alanine transport via ABC system (periplasm), encoded by contig00014_126 or (contig00014_124 and contig00014_126).
- L-Alanine [periplasm] + H+ [periplasm] => L-Alanine [cytosol] + H+ [cytosol]. L-alanine transport in via proton symport (periplasm), encoded by contig00007_234.
- L-Arginine [periplasm] + ATP [cytosol] + H2O [cytosol] => ADP [cytosol] + L-Arginine [cytosol] + H+ [cytosol] + Phosphate [cytosol]. L-arginine transport via ABC system (periplasm) (EC 3.6.3.21), encoded by contig00009_65 or contig00030_2.
- L-Aspartate [periplasm] + ATP [cytosol] + H2O [cytosol] => ADP [cytosol] + L-Aspartate [cytosol] + H+ [cytosol] + Phosphate [cytosol]. L-aspartate transport via ABC system (periplasm) (EC 3.6.3.21), encoded by contig00001_777 or contig00030_2.
- L-Aspartate [periplasm] <=> L-Aspartate [cytosol]. L-aspartate uptake via facillitated diffusion, no gene assigned.
- L-Aspartate [periplasm] + Succinate [cytosol] <=> L-Aspartate [cytosol] + Succinate [periplasm]. Succinate:aspartate antiporter (periplasm), encoded by contig00009_76.
- 3 H+ [periplasm] + Succinate [periplasm] => 3 H+ [cytosol] + Succinate [cytosol]. Succintate transport via proton symport (3 H) (periplasm), encoded by contig00009_76.
- Fumarate [periplasm] + Succinate [cytosol] <=> Fumarate [cytosol] + Succinate [periplasm]. Succinate:fumarate antiporter (periplasm), encoded by contig00009_76.
- L-Malate [periplasm] + Succinate [cytosol] <=> L-Malate [cytosol] + Succinate [periplasm]. Succinate:malate antiporter (periplasm), encoded by contig00009_76.
- Succinate [cytosol] + D-tartrate [periplasm] <=> Succinate [periplasm] + D-tartrate [cytosol]. Succinate:D-tartrate antiporter (periplasm), encoded by contig00009_76.
- L-Aspartate [periplasm] + 3 H+ [periplasm] => L-Aspartate [cytosol] + 3 H+ [cytosol]. L-asparate transport via proton symport (3 H) (periplasm), encoded by contig00009_76.
- L-Aspartate [periplasm] + H+ [periplasm] => L-Aspartate [cytosol] + H+ [cytosol]. L-aspartate transport in via proton symport (periplasm), encoded by contig00006_275.
- Beta-Alanine [periplasm] + H+ [periplasm] => Beta-Alanine [cytosol] + H+ [cytosol]. Beta-alanine transport in via proton symport (periplasm), encoded by contig00007_234.
- ATP [cytosol] + Butanesulfonate [periplasm] + H2O [cytosol] => ADP [cytosol] + Butanesulfonate [cytosol] + H+ [cytosol] + Phosphate [cytosol]. Butanesulfonate transport via ABC system (periplasm), encoded by contig00002_596 or contig00009_82 or (contig00002_596 and contig00009_79) or (contig00002_597 and contig00009_82) or (contig00005_69 and contig00010_173).
- Butyrate (n-C4:0) [periplasm] + H+ [periplasm] => Butyrate (n-C4:0) [cytosol] + H+ [cytosol]. Butyrate transport via proton symport, reversible (periplasm), encoded by contig00015_98.
- Benzoate [periplasm] + H+ [periplasm] => Benzoate [cytosol] + H+ [cytosol]. Benzoate transport in via proton symport (periplasm), no gene assigned.
- Cadmium [cytosol] + H+ [periplasm] + Potassium [periplasm] => Cadmium [periplasm] + H+ [cytosol] + Potassium [cytosol]. Cadmium (Cd+2) transport out via proton antiport (periplasm), encoded by contig00002_376 or contig00028_32 or (contig00002_232 and contig00002_376) or (contig00002_232 and contig00028_32).
- Cellobiose [extracellular space] + Phosphoenolpyruvate [cytosol] => 6-Phospho-beta-D-glucosyl-(1,4)-D-glucose [cytosol] + Pyruvate [cytosol]. Cellobiose transport via PEPPyr PTS, encoded by (contig00003_337 and contig00003_338 and contig00005_110) or (contig00001_219 and contig00001_222 and contig00003_337 and contig00003_338) or (contig00003_337 and contig00003_338 and contig00005_109 and contig00005_110 and contig00005_111).
- ATP [cytosol] + Cys Gly [periplasm] + H2O [cytosol] => ADP [cytosol] + Cys Gly [cytosol] + H+ [cytosol] + Phosphate [cytosol]. L-Cysteinylglycine (Cys-Gly) transport via ABC system (periplasm), encoded by (contig00001_377 and contig00017_58) or (contig00011_29 and contig00036_24 and contig00036_25) or (contig00017_58 and contig00036_24 and contig00036_25).
- CO2 [periplasm] <=> CO2 [cytosol]. CO2 transporter via diffusion (periplasm), spontaneous (no gene).
- Co2+ [cytosol] + H+ [periplasm] + Potassium [periplasm] => Co2+ [periplasm] + H+ [cytosol] + Potassium [cytosol]. Cobalt transport out via proton antiporter (periplasm), encoded by contig00002_376 or contig00028_32 or (contig00002_232 and contig00002_376) or (contig00002_232 and contig00028_32).
- ATP [cytosol] + Copper [periplasm] + H2O [cytosol] => ADP [cytosol] + Copper [cytosol] + H+ [cytosol] + Phosphate [cytosol]. Copper transport via ABC system (periplasm) (EC 3.6.3.4), encoded by contig00014_36.
- ATP [cytosol] + L-Cysteine [cytosol] + H2O [cytosol] => ADP [cytosol] + L-Cysteine [periplasm] + H+ [cytosol] + Phosphate [cytosol]. L-cysteine export via ABC system (cytoplasm to periplasm) (EC 3.6.3.21), encoded by contig00014_112 and contig00014_113.
- L-Cysteine [cytosol] => L-Cysteine [periplasm]. L-cysteine export via facilitated transport, encoded by contig00001_204 or contig00001_811 or contig00001_839.
- Cytidine [periplasm] + H+ [periplasm] => Cytidine [cytosol] + H+ [cytosol]. Cytidine transport in via proton symport (periplasm), encoded by contig00013_119.
- Deoxyadenosine [periplasm] + H+ [periplasm] => Deoxyadenosine [cytosol] + H+ [cytosol]. Deoxyadenosine transport in via proton symport (periplasm), encoded by contig00013_118 or contig00013_119.
- D-Alanine [periplasm] + H+ [periplasm] => D-Alanine [cytosol] + H+ [cytosol]. D-alanine transport in via proton symport (periplasm), encoded by contig00007_234.
- Deoxycytidine [periplasm] + H+ [periplasm] => Deoxycytidine [cytosol] + H+ [cytosol]. Deoxycytidine transport in via proton symport (periplasm), encoded by contig00013_118 or contig00013_119.
- H+ [periplasm] + D-Serine [periplasm] => H+ [cytosol] + D-Serine [cytosol]. D-serine transport in via proton symport (periplasm), encoded by contig00007_234.
- Deoxyuridine [periplasm] + H+ [periplasm] => Deoxyuridine [cytosol] + H+ [cytosol]. Deoxyuridine transport in via proton symport (periplasm), encoded by contig00013_118 or contig00013_119.
- H+ [periplasm] + D-Lactate [periplasm] => H+ [cytosol] + D-Lactate [cytosol]. D-lactate transport via proton symport (periplasm), encoded by contig00005_123.
- ATP [cytosol] + Ethanesulfonate [periplasm] + H2O [cytosol] => ADP [cytosol] + Ethanesulfonate [cytosol] + H+ [cytosol] + Phosphate [cytosol]. Ethanesulfonate transport via ABC system (periplasm), encoded by contig00002_596 or contig00009_82 or (contig00002_597 and contig00009_82) or (contig00005_69 and contig00010_173).
- Ethanol [periplasm] <=> Ethanol [cytosol]. Ethanol reversible transport via diffusion (periplasm), spontaneous (no gene).
- 3-Methylbutanoic acid [periplasm] + ATP [cytosol] + CoA [cytosol] + H+ [periplasm] => AMP [cytosol] + H+ [cytosol] + Isovaleryl-CoA [cytosol] + Diphosphate [cytosol]. Fatty-acid--CoA ligase (isovalerate transport via vectoral Co-A coupling), no gene assigned.
- Fe2+ [cytosol] + H+ [periplasm] + Potassium [periplasm] => Fe2+ [periplasm] + H+ [cytosol] + Potassium [cytosol]. Iron(II) transport out via antiport (periplasm), encoded by contig00002_376 or contig00028_32 or (contig00002_232 and contig00002_376) or (contig00002_232 and contig00028_32).
- Fumarate [periplasm] + 3 H+ [periplasm] => Fumarate [cytosol] + 3 H+ [cytosol]. Fumarate transport via proton symport (3 H) (periplasm), encoded by contig00009_76.
- ATP [cytosol] + Sn-Glycero-3-phosphocholine [periplasm] + H2O [cytosol] => ADP [cytosol] + Sn-Glycero-3-phosphocholine [cytosol] + H+ [cytosol] + Phosphate [cytosol]. Sn-glycerol-3-phosphocholine transport via ABC system (periplasm), encoded by contig00011_125.
- ATP [cytosol] + Sn-Glycero-3-phosphoethanolamine [periplasm] + H2O [cytosol] => ADP [cytosol] + Sn-Glycero-3-phosphoethanolamine [cytosol] + H+ [cytosol] + Phosphate [cytosol]. Sn-glycerol-3-phosphoethanolamine transport via ABC system (periplasm), encoded by contig00011_125.
- ATP [cytosol] + Glycerophosphoglycerol [periplasm] + H2O [cytosol] => ADP [cytosol] + Glycerophosphoglycerol [cytosol] + H+ [cytosol] + Phosphate [cytosol]. Sn-glycerol-3-phosphoglycerol transport via ABC system (periplasm), encoded by contig00011_125.
- ATP [cytosol] + D-Galactose [periplasm] + H2O [cytosol] => ADP [cytosol] + D-Galactose [cytosol] + H+ [cytosol] + Phosphate [cytosol]. D-galactose transport via ABC system (periplasm) (EC 3.6.3.17), encoded by contig00003_27 or contig00003_28 or (contig00001_292 and contig00003_27).
- ATP [cytosol] + D-Glucose [periplasm] + H2O [cytosol] => ADP [cytosol] + D-Glucose [cytosol] + H+ [cytosol] + Phosphate [cytosol]. D-glucose transport via ABC system (periplasm) (EC 3.6.3.17), encoded by contig00003_28.
- ATP [cytosol] + L-Glutamate [periplasm] + H2O [cytosol] => ADP [cytosol] + L-Glutamate [cytosol] + H+ [cytosol] + Phosphate [cytosol]. L-glutamate transport via ABC system (periplasm) (EC 3.6.3.21), encoded by contig00001_777 or contig00030_2.
- L-Glutamate [periplasm] + H+ [periplasm] => L-Glutamate [cytosol] + H+ [cytosol]. L-glutamate transport via proton symport, reversible (periplasm), encoded by contig00006_275 or contig00024_1.
- ATP [cytosol] + Glycerol 3-phosphate [periplasm] + H2O [cytosol] => ADP [cytosol] + Glycerol 3-phosphate [cytosol] + H+ [cytosol] + Phosphate [cytosol]. Sn-Glycerol 3-phosphate transport via ABC system (periplasm) (EC 3.6.3.20), encoded by contig00011_125.
- Glycolate [periplasm] + H+ [periplasm] => Glycolate [cytosol] + H+ [cytosol]. Glycolate transport via proton symport, reversible (periplasm), encoded by contig00005_123.
- Glycerol [cytosol] <=> Glycerol [periplasm]. Glycerol transport via channel (periplasm), spontaneous (no gene).
- Guanosine [periplasm] + H+ [periplasm] => Guanosine [cytosol] + H+ [cytosol]. Guanosine transport in via proton symport (periplasm), no gene assigned.
- Guanine [periplasm] + H+ [periplasm] => Guanine [cytosol] + H+ [cytosol]. Guanine transport in via proton symport (periplasm), encoded by contig00003_374.
- H2O [periplasm] <=> H2O [cytosol]. H2O transport via diffusion (periplasm), encoded by contig00002_313 (can also be spontaneous).
- H+ [periplasm] + Hexanoate (n-C6:0) [periplasm] => H+ [cytosol] + Hexanoate (n-C6:0) [cytosol]. Hexanoate transport via proton symport, reversible (periplasm), encoded by contig00015_98.
- H+ [periplasm] + Hypoxanthine [periplasm] => H+ [cytosol] + Hypoxanthine [cytosol]. Hypoxanthine transport in via proton symport (periplasm), encoded by contig00003_374.
- ATP [cytosol] + H2O [cytosol] + L-Isoleucine [periplasm] => ADP [cytosol] + H+ [cytosol] + L-Isoleucine [cytosol] + Phosphate [cytosol]. L-isoleucine transport via ABC system (periplasm), encoded by contig00014_126 or (contig00014_124 and contig00014_126) or (contig00014_125 and contig00014_126 and contig00014_127).
- ATP [cytosol] + H2O [cytosol] + Isethionic acid [periplasm] => ADP [cytosol] + H+ [cytosol] + Isethionic acid [cytosol] + Phosphate [cytosol]. Isethionate transport via ABC system (periplasm), encoded by contig00002_596 or contig00009_82 or (contig00002_596 and contig00009_79) or (contig00002_597 and contig00009_82) or (contig00005_69 and contig00010_173).
- H+ [periplasm] + Lactose [cytosol] => H+ [cytosol] + Lactose [periplasm]. Lactose transport via proton aniport (periplasm), encoded by contig00013_127.
- ATP [cytosol] + H2O [cytosol] + L-Leucine [periplasm] => ADP [cytosol] + H+ [cytosol] + L-Leucine [cytosol] + Phosphate [cytosol]. L-leucine transport via ABC system (periplasm), encoded by contig00014_126 or (contig00014_124 and contig00014_126) or (contig00014_125 and contig00014_126 and contig00014_127).
- H+ [periplasm] + L-Lactate [periplasm] => H+ [cytosol] + L-Lactate [cytosol]. L-lactate reversible transport via proton symport (periplasm), encoded by contig00005_123.
- ATP [cytosol] + H2O [cytosol] + Maltohexaose [periplasm] => ADP [cytosol] + H+ [cytosol] + Maltohexaose [cytosol] + Phosphate [cytosol]. Maltohexaose transport via ABC system (periplasm), encoded by contig00011_125.
- 3 H+ [periplasm] + L-Malate [periplasm] => 3 H+ [cytosol] + L-Malate [cytosol]. Malate transport via proton symport (3 H) (periplasm), encoded by contig00009_76.
- 5-Methylcytosine [periplasm] + H+ [periplasm] => 5-Methylcytosine [cytosol] + H+ [cytosol]. Cytosine transport in via proton symport  periplasm, no gene assigned.
- Methanol [periplasm] <=> Methanol [cytosol]. Methanol reversible transport via diffusion (periplasm), spontaneous (no gene).
- ATP [cytosol] + H2O [cytosol] + L-Methionine [periplasm] => ADP [cytosol] + H+ [cytosol] + L-Methionine [cytosol] + Phosphate [cytosol]. L-methionine transport via ABC system (periplasm), encoded by (contig00009_8 and contig00009_9) or (contig00009_8 and contig00017_70) or (contig00009_8 and contig00009_9 and contig00017_70).
- ATP [cytosol] + H2O [cytosol] + Methanesulfonate [periplasm] => ADP [cytosol] + H+ [cytosol] + Methanesulfonate [cytosol] + Phosphate [cytosol]. Methanesulfonate transport via ABC system (periplasm), encoded by contig00002_596 or contig00009_82 or (contig00002_597 and contig00009_82) or (contig00005_69 and contig00010_173).
- Nitrogen [periplasm] <=> Nitrogen [cytosol]. Nitrogen exchange, diffusion (periplasm), no gene assigned.
- H+ [periplasm] + Potassium [periplasm] + Nickel [cytosol] => H+ [cytosol] + Potassium [cytosol] + Nickel [periplasm]. Nickel transport out via antiport (periplasm), encoded by contig00002_376 or contig00028_32 or (contig00002_232 and contig00002_376) or (contig00002_232 and contig00028_32).
- ATP [cytosol] + H2O [cytosol] + Ornithine [periplasm] => ADP [cytosol] + H+ [cytosol] + Ornithine [cytosol] + Phosphate [cytosol]. Ornithine transport via ABC system (periplasm) (EC 3.6.3.21), encoded by contig00030_2.
- Formate [cytosol] + Oxalate [periplasm] <=> Formate [periplasm] + Oxalate [cytosol]. Oxalate:Formate antiporter (periplasm), encoded by contig00001_894.
- ATP [cytosol] + H2O [cytosol] + 1,2-didodecanoyl-sn-glycerol 3-phosphate [cytosol] => ADP [cytosol] + H+ [cytosol] + 1,2-didodecanoyl-sn-glycerol 3-phosphate [periplasm] + Phosphate [cytosol]. Phosphatidate transport via ABC system (n-C12:0, periplasm), encoded by contig00001_816 or contig00005_71 or contig00009_162.
- ATP [cytosol] + H2O [cytosol] + 1,2-ditetradecanoyl-sn-glycerol 3-phosphate [cytosol] => ADP [cytosol] + H+ [cytosol] + 1,2-ditetradecanoyl-sn-glycerol 3-phosphate [periplasm] + Phosphate [cytosol]. Phosphatidate transport via ABC system (n-C14:0, periplasm), encoded by contig00001_816 or contig00005_71 or contig00009_162.
- ATP [cytosol] + H2O [cytosol] + 1,2-ditetradec-7-enoyl-sn-glycerol 3-phosphate [cytosol] => ADP [cytosol] + H+ [cytosol] + 1,2-ditetradec-7-enoyl-sn-glycerol 3-phosphate [periplasm] + Phosphate [cytosol]. Phosphatidate transport via ABC system (n-C14:1, periplasm), encoded by contig00001_816 or contig00005_71 or contig00009_162.
- ATP [cytosol] + H2O [cytosol] + 1,2-dihexadec-9-enoyl-sn-glycerol 3-phosphate [cytosol] => ADP [cytosol] + H+ [cytosol] + 1,2-dihexadec-9-enoyl-sn-glycerol 3-phosphate [periplasm] + Phosphate [cytosol]. Phosphatidate transport via ABC system (n-C16:1, periplasm), encoded by contig00001_816 or contig00005_71 or contig00009_162.
- ATP [cytosol] + H2O [cytosol] + 1,2-dioctadecanoyl-sn-glycerol 3-phosphate [cytosol] => ADP [cytosol] + H+ [cytosol] + 1,2-dioctadecanoyl-sn-glycerol 3-phosphate [periplasm] + Phosphate [cytosol]. Phosphatidate transport via ABC system (n-C18:0, periplasm), encoded by contig00001_816 or contig00005_71 or contig00009_162.
- ATP [cytosol] + H2O [cytosol] + 1,2-dioctadec-11-enoyl-sn-glycerol 3-phosphate [cytosol] => ADP [cytosol] + H+ [cytosol] + 1,2-dioctadec-11-enoyl-sn-glycerol 3-phosphate [periplasm] + Phosphate [cytosol]. Phosphatidate transport via ABC system (n-C18:1, periplasm), encoded by contig00001_816 or contig00005_71 or contig00009_162.
- ATP [cytosol] + H2O [cytosol] + Phosphatidylethanolamine (didodecanoyl, n-C12:0) [cytosol] => ADP [cytosol] + H+ [cytosol] + Phosphatidylethanolamine (didodecanoyl, n-C12:0) [periplasm] + Phosphate [cytosol]. Phosphatidylethanolamine transport via ABC system (n-C12:0, periplasm), encoded by contig00001_816 or contig00005_71 or contig00009_162.
- ATP [cytosol] + H2O [cytosol] + Phosphatidylethanolamine (ditetradec-7-enoyl, n-C14:1) [cytosol] => ADP [cytosol] + H+ [cytosol] + Phosphatidylethanolamine (ditetradec-7-enoyl, n-C14:1) [periplasm] + Phosphate [cytosol]. Phosphatidylethanolamine transport via ABC system (n-C14:1, periplasm), encoded by contig00001_816 or contig00005_71 or contig00009_162.
- ATP [cytosol] + H2O [cytosol] + Phosphatidylethanolamine (dihexadecanoyl, n-C16:0) [cytosol] => ADP [cytosol] + H+ [cytosol] + Phosphatidylethanolamine (dihexadecanoyl, n-C16:0) [periplasm] + Phosphate [cytosol]. Phosphatidylethanolamine transport via ABC system (n-C16:0, periplasm), encoded by contig00001_816 or contig00005_71 or contig00009_162.
- ATP [cytosol] + H2O [cytosol] + Phosphatidylethanolamine (dihexadec-9enoyl, n-C16:1) [cytosol] => ADP [cytosol] + H+ [cytosol] + Phosphatidylethanolamine (dihexadec-9enoyl, n-C16:1) [periplasm] + Phosphate [cytosol]. Phosphatidylethanolamine transport via ABC system (n-C16:1, periplasm), encoded by contig00001_816 or contig00005_71 or contig00009_162.
- ATP [cytosol] + H2O [cytosol] + Phosphatidylethanolamine (dioctadec-11-enoyl, n-C18:1) [cytosol] => ADP [cytosol] + H+ [cytosol] + Phosphatidylethanolamine (dioctadec-11-enoyl, n-C18:1) [periplasm] + Phosphate [cytosol]. Phosphatidylethanolamine transport via ABC system (n-C18:1, periplasm), encoded by contig00001_816 or contig00005_71 or contig00009_162.
- ATP [cytosol] + H2O [cytosol] + Phosphatidylglycerol (didodecanoyl, n-C12:0) [cytosol] => ADP [cytosol] + H+ [cytosol] + Phosphatidylglycerol (didodecanoyl, n-C12:0) [periplasm] + Phosphate [cytosol]. Phosphatidylglycerol transport via ABC system (n-C12:0, periplasm), encoded by contig00001_816 or contig00005_71 or contig00009_162.
- ATP [cytosol] + H2O [cytosol] + Phosphatidylglycerol (ditetradecanoyl, n-C14:0) [cytosol] => ADP [cytosol] + H+ [cytosol] + Phosphatidylglycerol (ditetradecanoyl, n-C14:0) [periplasm] + Phosphate [cytosol]. Phosphatidylglycerol transport via ABC system (n-C14:0, periplasm), encoded by contig00001_816 or contig00005_71 or contig00009_162.
- ATP [cytosol] + H2O [cytosol] + Phosphatidylglycerol (ditetradec-7-enoyl, n-C14:1) [cytosol] => ADP [cytosol] + H+ [cytosol] + Phosphatidylglycerol (ditetradec-7-enoyl, n-C14:1) [periplasm] + Phosphate [cytosol]. Phosphatidylglycerol transport via ABC system (n-C14:1, periplasm), encoded by contig00001_816 or contig00005_71 or contig00009_162.
- ATP [cytosol] + H2O [cytosol] + Phosphatidylglycerol (dihexadecanoyl, n-C16:0) [cytosol] => ADP [cytosol] + H+ [cytosol] + Phosphatidylglycerol (dihexadecanoyl, n-C16:0) [periplasm] + Phosphate [cytosol]. Phosphatidylglycerol transport via ABC system (n-C16:0, periplasm), encoded by contig00001_816 or contig00005_71 or contig00009_162.
- ATP [cytosol] + H2O [cytosol] + Phosphatidylglycerol (dihexadec-9-enoyl, n-C16:1) [cytosol] => ADP [cytosol] + H+ [cytosol] + Phosphatidylglycerol (dihexadec-9-enoyl, n-C16:1) [periplasm] + Phosphate [cytosol]. Phosphatidylglycerol transport via ABC system (n-C16:1, periplasm), encoded by contig00001_816 or contig00005_71 or contig00009_162.
- ATP [cytosol] + H2O [cytosol] + Phosphatidylglycerol (dioctadecanoyl, n-C18:0) [cytosol] => ADP [cytosol] + H+ [cytosol] + Phosphatidylglycerol (dioctadecanoyl, n-C18:0) [periplasm] + Phosphate [cytosol]. Phosphatidylglycerol transport via ABC system (n-C18:0, periplasm), encoded by contig00001_816 or contig00005_71 or contig00009_162.
- ATP [cytosol] + H2O [cytosol] + Phosphatidylglycerol (dioctadec-11-enoyl, n-C18:1) [cytosol] => ADP [cytosol] + H+ [cytosol] + Phosphatidylglycerol (dioctadec-11-enoyl, n-C18:1) [periplasm] + Phosphate [cytosol]. Phosphatidylglycerol transport via ABC system (n-C18:1, periplasm), encoded by contig00001_816 or contig00005_71 or contig00009_162.
- ATP [cytosol] + H2O [cytosol] + Phosphatidylglycerophosphate (didodecanoyl, n-C12:0) [cytosol] => ADP [cytosol] + H+ [cytosol] + Phosphatidylglycerophosphate (didodecanoyl, n-C12:0) [periplasm] + Phosphate [cytosol]. Phosphatidylglycerophosphate transport via ABC system (n-C12:0, periplasm), encoded by contig00001_816 or contig00005_71 or contig00009_162.
- Sodium [periplasm] + (R)-Pantothenate [periplasm] => Sodium [cytosol] + (R)-Pantothenate [cytosol]. Pantothenate sodium symporter (periplasm), encoded by contig00007_151.
- Sodium [periplasm] + Propionate (n-C3:0) [periplasm] => Sodium [cytosol] + Propionate (n-C3:0) [cytosol]. Na+/Propionate symporter (periplasm), no gene assigned.
- ATP [cytosol] + H2O [cytosol] + L-Prolinylglycine [periplasm] => ADP [cytosol] + H+ [cytosol] + Phosphate [cytosol] + L-Prolinylglycine [cytosol]. L-Prolinylglycine (Pro-Gly) transport via ABC system (periplasm), encoded by (contig00001_377 and contig00017_58) or (contig00011_29 and contig00036_24 and contig00036_25) or (contig00017_58 and contig00036_24 and contig00036_25).
- ATP [cytosol] + H2O [cytosol] + Putrescine [periplasm] => ADP [cytosol] + H+ [cytosol] + Phosphate [cytosol] + Putrescine [cytosol]. Putrescine transport via ABC system (periplasm) (EC 3.6.3.31), encoded by contig00001_32 or contig00020_10 or (contig00020_44 and contig00020_47) or (contig00020_11 and contig00020_45 and contig00020_47) or (contig00020_44 and contig00020_45 and contig00020_47).
- H+ [periplasm] + Putrescine [periplasm] => H+ [cytosol] + Putrescine [cytosol]. Putrescine transport in via proton symport, encoded by contig00024_40.
- H+ [periplasm] + Pyruvate [periplasm] => H+ [cytosol] + Pyruvate [cytosol]. Pyruvate reversible transport via proton symport (periplasm), no gene assigned.
- ATP [cytosol] + H2O [cytosol] + D-Ribose [periplasm] => ADP [cytosol] + H+ [cytosol] + Phosphate [cytosol] + D-Ribose [cytosol]. D-ribose transport via ABC system (periplasm) (EC 3.6.3.17), encoded by contig00001_292 or contig00003_27 or contig00003_28 or contig00009_82 or (contig00001_292 and contig00003_27).
- ATP [cytosol] + H2O [cytosol] + Salmochelin-S4 [cytosol] => ADP [cytosol] + H+ [cytosol] + Phosphate [cytosol] + Salmochelin-S4 [periplasm]. Salmochelin S4 transport via ABC system periplasm, no gene assigned.
- H+ [periplasm] + L-Serine [periplasm] => H+ [cytosol] + L-Serine [cytosol]. L-serine reversible transport via proton symport (periplasm), encoded by contig00007_259 or contig00037_3.
- ATP [cytosol] + H2O [cytosol] + Sulfite [periplasm] => ADP [cytosol] + H+ [cytosol] + Phosphate [cytosol] + Sulfite [cytosol]. Sulfite transport via ABC system (periplasm), encoded by contig00004_175 and contig00004_176 and contig00004_177 and contig00004_178.
- ATP [cytosol] + H2O [cytosol] + Sulfoacetate [periplasm] => ADP [cytosol] + H+ [cytosol] + Phosphate [cytosol] + Sulfoacetate [cytosol]. Sulfoacetate transport via ABC system (periplasm), encoded by contig00002_596 or contig00009_82 or (contig00002_597 and contig00009_82) or (contig00005_69 and contig00010_173).
- 3 H+ [periplasm] + D-tartrate [periplasm] => 3 H+ [cytosol] + D-tartrate [cytosol]. D-tartrate transport via proton symport (3 H) (periplasm), encoded by contig00009_76.
- ATP [cytosol] + H2O [cytosol] + Taurine [periplasm] => ADP [cytosol] + H+ [cytosol] + Phosphate [cytosol] + Taurine [cytosol]. Taurine transport via ABC system (periplasm) (EC 3.6.3.36), encoded by contig00002_596 or (contig00002_596 and contig00009_79).
- H+ [periplasm] + Thymidine [periplasm] => H+ [cytosol] + Thymidine [cytosol]. Thymidine transport in via proton symport (periplasm), encoded by contig00013_118 or contig00013_119.
- ATP [cytosol] + H2O [cytosol] + Thiamin [periplasm] => ADP [cytosol] + H+ [cytosol] + Phosphate [cytosol] + Thiamin [cytosol]. Thiamine transport via ABC system (periplasm), encoded by contig00012_69.
- ATP [cytosol] + H2O [cytosol] + L-Threonine [periplasm] => ADP [cytosol] + H+ [cytosol] + Phosphate [cytosol] + L-Threonine [cytosol]. L-threonine transport via ABC system (periplasm), encoded by contig00014_126 or (contig00014_124 and contig00014_126).
- H+ [periplasm] + Uridine [periplasm] => H+ [cytosol] + Uridine [cytosol]. Uridine transport in via proton symport (periplasm), encoded by contig00013_119.
- ATP [cytosol] + H2O [cytosol] + L-Valine [periplasm] => ADP [cytosol] + H+ [cytosol] + Phosphate [cytosol] + L-Valine [cytosol]. L-valine transport via ABC system (periplasm), encoded by contig00014_126 or (contig00014_124 and contig00014_126) or (contig00014_125 and contig00014_126 and contig00014_127).
- H+ [periplasm] + L-Valine [periplasm] => H+ [cytosol] + L-Valine [cytosol]. L-valine reversible transport via proton symport (periplasm), encoded by contig00006_30.
- H+ [periplasm] + Potassium [periplasm] + Zinc [cytosol] => H+ [cytosol] + Potassium [cytosol] + Zinc [periplasm]. Zinc transport out via antiport (periplasm), encoded by contig00002_376 or contig00028_32 or (contig00002_232 and contig00002_376) or (contig00002_232 and contig00028_32).
- L-Arabinose [periplasm] + ATP [cytosol] + H2O [cytosol] => ADP [cytosol] + L-Arabinose [cytosol] + H+ [cytosol] + Phosphate [cytosol]. L-arabinose transport via ABC system (periplasm) (EC 3.6.3.17), encoded by contig00003_28.
- L-Arabinose [cytosol] + H+ [periplasm] => L-Arabinose [periplasm] + H+ [cytosol]. L-arabinose transport via proton antiport (periplasm), encoded by contig00013_127.
- ATP [cytosol] + Chromate [periplasm] + H2O [cytosol] => ADP [cytosol] + Chromate [cytosol] + H+ [cytosol] + Phosphate [cytosol]. Chromate transport via ABC system (periplasm), encoded by contig00004_175 and contig00004_176 and contig00004_177 and contig00004_178.
- Chromate [cytosol] + H+ [periplasm] => Chromate [periplasm] + H+ [cytosol]. Chromate transport out via proton antiport (cytoplasm to periplasm), encoded by contig00005_101.
- D Arabinose [periplasm] + ATP [cytosol] + H2O [cytosol] => ADP [cytosol] + D Arabinose [cytosol] + H+ [cytosol] + Phosphate [cytosol]. D-arabinose transport via ABC system (periplasm), no gene assigned.
- D Arabinose [cytosol] + H+ [periplasm] => D Arabinose [periplasm] + H+ [cytosol]. D-arabinose transport via proton antiport (periplasm), encoded by contig00013_127.
- ATP [cytosol] + Glycine betaine [periplasm] + H2O [cytosol] => ADP [cytosol] + Glycine betaine [cytosol] + H+ [cytosol] + Phosphate [cytosol]. Glycine betaine transport via ABC system (periplasm), encoded by contig00005_298 and contig00007_20.
- Glycine betaine [cytosol] + H+ [periplasm] => Glycine betaine [periplasm] + H+ [cytosol]. Glycine betaine transport via proton antiport (periplasm), no gene assigned.
- Glycine [periplasm] + H+ [periplasm] => Glycine [cytosol] + H+ [cytosol]. Glycine transport in via proton symport (periplasm), encoded by contig00007_234.
- Glycine [cytosol] <=> Glycine [periplasm]. Glycine transport via facillitated diffusion, no gene assigned.
- ATP [cytosol] + Reduced glutathione [cytosol] + H2O [cytosol] => ADP [cytosol] + Reduced glutathione [periplasm] + H+ [cytosol] + Phosphate [cytosol]. Glutathione export via ABC system (cytoplasm to periplasm), encoded by contig00007_25 or (contig00014_112 and contig00014_113).
- ATP [cytosol] + Reduced glutathione [periplasm] + H2O [cytosol] => ADP [cytosol] + Reduced glutathione [cytosol] + H+ [cytosol] + Phosphate [cytosol]. Reduced glutathione via ABC system (periplasm), encoded by contig00004_93 and contig00017_26 and contig00036_24 and contig00036_25.
- ATP [cytosol] + H2O [cytosol] + L-Lysine [periplasm] => ADP [cytosol] + H+ [cytosol] + L-Lysine [cytosol] + Phosphate [cytosol]. L-lysine transport via ABC system (periplasm) (EC 3.6.3.21), encoded by contig00030_2.
- H+ [periplasm] + L-Lysine [cytosol] => H+ [cytosol] + L-Lysine [periplasm]. L-lysine transport out via proton antiport (cytoplasm to periplasm), encoded by contig00001_903.
- H+ [periplasm] + L-Lysine [periplasm] => H+ [cytosol] + L-Lysine [cytosol]. L-lysine transport in via proton symport (periplasm), encoded by contig00001_189.
- H+ [periplasm] + Melibiose [periplasm] => H+ [cytosol] + Melibiose [cytosol]. Melibiose transport in via symport (periplasm), no gene assigned.
- H+ [periplasm] + Melibiose [cytosol] => H+ [cytosol] + Melibiose [periplasm]. Melibiose transport in via antiport (periplasm), encoded by contig00013_127.
- ATP [cytosol] + H2O [cytosol] + Protoheme [periplasm] => ADP [cytosol] + H+ [cytosol] + Protoheme [cytosol] + Phosphate [cytosol]. Protoheme transport via ABC system  periplasm to cytosol, no gene assigned.
- ATP [cytosol] + H2O [cytosol] + Protoheme [cytosol] => ADP [cytosol] + H+ [cytosol] + Protoheme [periplasm] + Phosphate [cytosol]. Protoheme transport via ABC system (periplasm) (EC 3.6.3.41), encoded by contig00009_82.
- ATP [cytosol] + H2O [cytosol] + Spermidine [periplasm] => ADP [cytosol] + H+ [cytosol] + Phosphate [cytosol] + Spermidine [cytosol]. Spermidine transport via ABC system (periplasm) (EC 3.6.3.31), encoded by contig00020_10 or (contig00020_44 and contig00020_47) or (contig00020_11 and contig00020_45 and contig00020_47) or (contig00020_44 and contig00020_45 and contig00020_47).
- H+ [periplasm] + Spermidine [cytosol] => H+ [cytosol] + Spermidine [periplasm]. Spermidine transport out via proton antiport (periplasm), encoded by contig00002_47.

Genes: contig00011_125, contig00015_98, contig00009_134, contig00013_118, contig00013_119, contig00001_867, contig00001_377, contig00017_58, contig00036_24, contig00011_29, contig00036_25, contig00014_126, contig00014_124, contig00007_234, contig00003_28, contig00013_127, contig00009_65, contig00030_2, contig00001_777, contig00009_76, contig00006_275, contig00002_596, contig00009_82, contig00009_79, contig00002_597, contig00005_69, contig00010_173, contig00002_376, contig00028_32, contig00002_232, contig00003_337, contig00003_338, contig00005_110, contig00001_219, contig00001_222, contig00005_109, contig00005_111, contig00004_175, contig00004_176, contig00004_177, contig00004_178, contig00005_101, contig00014_36, contig00014_112, contig00014_113, contig00001_204, contig00001_811, contig00001_839, contig00005_123, contig00003_27, contig00001_292, contig00024_1, contig00005_298, contig00007_20, contig00007_25, contig00004_93, contig00017_26, contig00003_374, contig00002_313, contig00014_125, contig00014_127, contig00001_189, contig00001_903, contig00009_8, contig00009_9, contig00017_70, contig00001_894, contig00001_816, contig00005_71, contig00009_162, contig00007_151, contig00001_32, contig00020_10, contig00020_44, contig00020_47, contig00020_11, contig00020_45, contig00024_40, contig00007_259, contig00037_3, contig00002_47, contig00012_69, contig00006_30